A KEGG organism pathway
Organism: Leptospira interrogans serovar Linhai (Prokaryotes > Bacteria > Spirochaetota > Leptospira)
Genes are placed on KEGG's reference pathway by orthology. The organism may not use every step.

Reaction sequence 1
1) 5-(2-Hydroxyethyl)-4-methylthiazole => 4-Methyl-5-(2-phosphooxyethyl)thiazole. ATP + 5-(2-Hydroxyethyl)-4-methylthiazole <=> ADP + 4-Methyl-5-(2-phosphooxyethyl)thiazole (R04448, EC 2.7.1.50). Catalysed by hydroxyethylthiazole kinase: thiM1 (LIL_10818), thiM2 (LIL_10825), thiM3 (LIL_10832), thiM4 (LIL_10839), thiM5 (LIL_10846), thiM6 (LIL_10853), thiM7 (LIL_10860), thiM8 (LIL_10867), thiM9 (LIL_10874).
2) New starting compound: 4-Amino-5-hydroxymethyl-2-methylpyrimidine => 4-Amino-2-methyl-5-(phosphooxymethyl)pyrimidine. ATP + 4-Amino-5-hydroxymethyl-2-methylpyrimidine <=> ADP + 4-Amino-2-methyl-5-(phosphooxymethyl)pyrimidine (R03471, EC 2.7.1.49). Catalysed by hydroxymethylpyrimidine/phosphomethylpyrimidine kinase: thiD (LIL_10119).
3) 4-Amino-2-methyl-5-(phosphooxymethyl)pyrimidine => 4-Amino-5-hydroxymethyl-2-methylpyrimidine diphosphate. ATP + 4-Amino-2-methyl-5-(phosphooxymethyl)pyrimidine <=> ADP + 4-Amino-5-hydroxymethyl-2-methylpyrimidine diphosphate (R04509, EC 2.7.4.7). Catalysed by hydroxymethylpyrimidine/phosphomethylpyrimidine kinase: thiD.
4) 4-Amino-5-hydroxymethyl-2-methylpyrimidine diphosphate + 4-Methyl-5-(2-phosphooxyethyl)thiazole => Thiamin monophosphate. 4-Amino-5-hydroxymethyl-2-methylpyrimidine diphosphate + 4-Methyl-5-(2-phosphooxyethyl)thiazole <=> Diphosphate + Thiamin monophosphate (R03223, EC 2.5.1.3). Catalysed by thiamine-phosphate pyrophosphorylase: thiE (LIL_12036).

Reaction sequence 2 (genes listed for only part of it)
1) Glycine + NAD+ => ADP-5-ethyl-4-methylthiazole-2-carboxylate. Reaction R12026. No gene is listed for this step.
2) ADP-5-ethyl-4-methylthiazole-2-carboxylate => 2-(2-Carboxy-4-methylthiazol-5-yl)ethyl phosphate. Reaction R10711. No gene is listed for this step.
3) New starting compound: Aminoimidazole ribotide => 4-Amino-2-methyl-5-(phosphooxymethyl)pyrimidine. Aminoimidazole ribotide + S-Adenosyl-L-methionine <=> 4-Amino-2-methyl-5-(phosphooxymethyl)pyrimidine + 5'-Deoxyadenosine + L-Methionine + Formate + CO (R03472, EC 4.1.99.17). Catalysed by phosphomethylpyrimidine synthase: thiC (LIL_12766).
4) 4-Amino-2-methyl-5-(phosphooxymethyl)pyrimidine => 4-Amino-5-hydroxymethyl-2-methylpyrimidine diphosphate. Reaction R04509 (thiD), as in step 3 of reaction sequence 1.
5) 4-Amino-5-hydroxymethyl-2-methylpyrimidine diphosphate + 2-(2-Carboxy-4-methylthiazol-5-yl)ethyl phosphate => Thiamin monophosphate. 4-Amino-5-hydroxymethyl-2-methylpyrimidine diphosphate + 2-(2-Carboxy-4-methylthiazol-5-yl)ethyl phosphate <=> Thiamin monophosphate + Diphosphate + CO2 (R10712, EC 2.5.1.3). Catalysed by thiamine-phosphate pyrophosphorylase: thiE.
6) Thiamin monophosphate => Thiamin diphosphate. ATP + Thiamin monophosphate <=> ADP + Thiamin diphosphate (R00617, EC 2.7.4.16). Catalysed by thiamine-monophosphate kinase: thiL (LIL_10777).

Further reactions
Thiamin monophosphate => Thiamine. Thiamin monophosphate + H2O <=> Thiamine + Orthophosphate (R02135, EC 3.1.3.100). Catalysed by ribosome biogenesis GTPase / thiamine phosphate phosphatase: LIL_10122, LIL_13290.
Thiamin diphosphate => Thiamin monophosphate. Thiamin diphosphate + H2O <=> Thiamin monophosphate + Orthophosphate (R00615, EC 3.6.1.-). Catalysed by ribosome biogenesis GTPase / thiamine phosphate phosphatase: LIL_10122, LIL_13290.
Thiamin diphosphate => Thiamin triphosphate. Thiamin diphosphate + ADP <=> Thiamin triphosphate + AMP (R11319, EC 2.7.4.3). Catalysed by adenylate kinase: adk (LIL_12946).
D-Glyceraldehyde 3-phosphate + Pyruvate => 1-Deoxy-D-xylulose 5-phosphate. Pyruvate + D-Glyceraldehyde 3-phosphate <=> 1-Deoxy-D-xylulose 5-phosphate + CO2 (R05636, EC 2.2.1.7). Catalysed by 1-deoxy-D-xylulose-5-phosphate synthase: dxs (LIL_10947).
[Enzyme]-cysteine + L-Cysteine => [Enzyme]-S-sulfanylcysteine. [Enzyme]-cysteine + L-Cysteine <=> [Enzyme]-S-sulfanylcysteine + L-Alanine (R07460, EC 2.8.1.7). Catalysed by cysteine desulfurase: nifS (LIL_11788).

The pathway described above: Thiamine metabolism - Leptospira interrogans serovar Linhai
KEGG pathway lis00730
Class: Metabolism > Metabolism of cofactors and vitamins

Modules complete in this genome
Thiamine salvage pathway, HMP/HET => TMP (M00899)
